AGORA2 Escherichia coli KTE170: Pyrimidine catabolism
Organism: Escherichia coli KTE170
16 reactions and 20 genes.

- 2-Deoxy-5-hydroxymethylcytidine-5-diphosphate + ATP <=> 2-Deoxy-5-hydroxymethylcytidine-5-triphosphate + ADP in the cytosol. ATP:2-deoxy-5-hydroxymethylcytidine-5-diphosphate phosphotransferase, encoded by WP_000963837.1.
- cytosine + H2O + H+ => Ammonium + uracil in the cytosol. Cytosine Deaminase (EC 3.5.4.1), encoded by WP_001309292.1 or A31O_RS20170.
- phosphate + Uridine <=> alpha-D-Ribose 1-phosphate + uracil in the cytosol. Pyrimidine-Nucleoside Phosphorylase (Uracil) (EC 2.4.2.2, 2.4.2.3), encoded by A31O_RS01470 or WP_000045180.1.
- dCTP + 2 H2O => dUMP + Ammonium + Diphosphate in the cytosol. dCTP aminohydrolase (dUMP-forming), encoded by WP_000553553.1 or A31O_RS10095.
- dUMP + H2O => Deoxyuridine + phosphate in the cytosol. 5-Nucleotidase (dUMP) (EC 3.1.3.5, 3.1.3.89), encoded by (A31O_RS00910 or A31O_RS19495) or A31O_RS07265.
- 5,6-dihydrouracil + H2O => N-carbamoyl-beta-alaninate + H+ in the cytosol. Dihydropyrimidinase (5, 6-Dihydrouracil) (EC 3.5.2.2), encoded by A31O_RS23455 or A31O_RS24685.
- 5,6-dihydrothymine + H2O => 3-Ureidoisobutyrate + H+ in the cytosol. Dihydropyrimidinase (Dihydrothymine) (EC 3.5.2.2), encoded by A31O_RS24685 or A31O_RS23455.
- dUTP + H2O => dUMP + H+ + Diphosphate in the cytosol. DUTP Diphosphatase (EC 3.6.1.-, 3.6.1.23, 3.6.1.9), encoded by (A31O_RS02465 or WP_000976070.1) or (WP_001309379.1 or A31O_RS05435 or WP_001281927.1).
- 5-Methylcytosine + H2O + H+ => Ammonium + Thymine in the cytosol. 5-Methylcytosine aminohydrolase (EC 3.5.4.1), encoded by A31O_RS20170 or WP_001309292.1.
- phosphate + Thymidine <=> 2-Deoxy-D-ribose 1-phosphate + Thymine in the cytosol. Thymidine Phosphorylase (EC 2.4.2.2, 2.4.2.4), encoded by A31O_RS22130 or WP_000477811.1.
- H2O + UMP => phosphate + Uridine in the cytosol. 5-Nucleotidase (UMP) (EC 3.1.3.5), encoded by A31O_RS00910 or A31O_RS19495.
- dCMP + H2O => Deoxycytidine + phosphate in the cytosol. 5-Nucleotidase (dCMP) (EC 3.1.3.5, 3.1.3.89), encoded by A31O_RS00910 or A31O_RS19495.
- Deoxycytidine + H2O + H+ => Deoxyuridine + Ammonium in the cytosol. Deoxycytidine Deaminase (EC 3.5.4.5), encoded by (A31O_RS10095 or WP_000553553.1) or A31O_RS19250.
- CMP + H2O => Cytidine + phosphate in the cytosol. 5-Nucleotidase (CMP) (EC 3.1.3.5, 3.1.3.91), encoded by A31O_RS19495 or A31O_RS00910.
- Cytidine + H2O + H+ => Ammonium + Uridine in the cytosol. Cytidine Deaminase (EC 3.5.4.5), encoded by (WP_000553553.1 or A31O_RS10095) or A31O_RS19250.
- dTMP + H2O => phosphate + Thymidine in the cytosol. 5-Nucleotidase (dTMP) (EC 3.1.3.35, 3.1.3.5, 3.1.3.89), encoded by A31O_RS19495 or A31O_RS00910.

Genes: WP_000963837.1, WP_001309292.1, A31O_RS20170, WP_000553553.1, A31O_RS10095, A31O_RS19250, A31O_RS23455, A31O_RS24685, A31O_RS02465, WP_000976070.1, WP_001309379.1, A31O_RS05435, WP_001281927.1, A31O_RS00910, A31O_RS19495, A31O_RS07265, A31O_RS01470, WP_000045180.1, A31O_RS22130, WP_000477811.1